Model Exported from COBRA Toolbox (hongzhonglu/yeast_GEM_multi_omics_analysis): Alternate carbon metabolism
Organism: Saccharomyces cerevisiae S288C
11 reactions and 4 genes.

1. S-formylglutathione hydralase (r_0987)
   H2O + S-formylglutathione -> formate + glutathione + H+  (cytoplasm)
   Genes: YJL068C
   Note: rxnDirection curated (PR #227)

2. 4-nitrophenyl phosphate phosphohydrolase (r_4220)
   H2O + 4-nitrophenyl phosphate <-> H+ + phosphate + 4-nitrophenol  (cytoplasm)
   Genes: PHO13
   Note: added after new annotation (PR #142)

3. Fatty aldehyde dehydrogenase HFD1 (EC 1.2.1.3) (r_4303)
   H2O + NAD + trans-3-Chloroallyl aldehyde <-> 2 H+ + NADH + trans-3-Chloroacrylic acid  (cytoplasm)
   Genes: HFD1
   Note: added after new annotation (PR #142) | model.S(942,3664) curated (PR #222) | model.S(947,3664) curated (PR #222)

4. Fatty aldehyde dehydrogenase HFD1 (EC 1.2.1.3) (r_4304)
   H2O + NAD + cis-3-Chloroallyl aldehyde <-> 2 H+ + NADH + cis-3-Chloroacrylic acid  (cytoplasm)
   Genes: HFD1
   Note: added after new annotation (PR #142) | model.S(942,3665) curated (PR #222) | model.S(947,3665) curated (PR #222)

5. Chloroacetaldehyde:NAD+ oxidoreductase (r_4305)
   H2O + NAD + Chloroacetaldehyde <-> 2 H+ + NADH + Chloroacetic acid  (cytoplasm)
   Genes: HFD1
   Note: added after new annotation (PR #142) | model.S(601,3666) curated (PR #222)

6. Aldehyde:NAD+ oxidoreductase (r_4306)
   H2O + NAD + Perillyl aldehyde <-> 2 H+ + NADH + Perillic acid  (cytoplasm)
   Genes: HFD1
   Note: added after new annotation (PR #142) | model.S(601,3667) curated (PR #222)

7. beta-glucosidase (methyl-alpha-D-glucoside) (r_4390)
   H2O + methyl alpha-D-glucopyranoside <-> D-glucose + methanol  (cytoplasm)

8. arabinose reductase (D-arabinose) (r_4491)
   D-arabinose + H+ + NADPH -> NADP(+) + D-arabinitol  (cytoplasm)
   Note: added after the Biolog update (PR #149); D-arabinose_C Source

9. D-arabinose 1-dehydrogenase (NADP) (r_0321)
   D-arabinose + NADP(+) -> D-arabinono-1,4-lactone + H+ + NADPH  (cytoplasm)
   Genes: ARA1

10. Carboxylic ester hydrolases (r_4569)
   acetate + H+ + Hydroquinone -> H2O + 4-hydroxyphenyl acetate  (cytoplasm)
   Note: metabolites observed in metabolomics data (PR #156)

11. 3-oxopropanoate carboxy-lyase (r_4575)
   H+ + 3-oxopropanoate -> acetaldehyde + CO2  (cytoplasm)
   Note: metabolites observed in metabolomics data (PR #156)

Genes: ARA1, YJL068C, PHO13, HFD1